Aminosugar metabolism in Bacillus amyloliquefaciens Y2
Subsystem of AGORA2 Bacillus amyloliquefaciens Y2, a genome-scale metabolic model of Bacillus amyloliquefaciens Y2, version 2.01. It holds 13 reactions and 14 genes.

reaction | equation | compartment | EC | gene rule | PMID
N-Acetylglucosamine-6-Phosphate Deacetylase | N-acetyl-D-glucosamine 6-phosphate(2-) + H2O → Acetate + D-Glucosamine 6-phosphate | cytosol | 3.5.1.25 | MUS_RS17800 | -
Glucosamine-6-Phosphate Deaminase | D-Glucosamine 6-phosphate + H2O → D-Fructose 6-phosphate + Ammonium | cytosol | 3.5.99.6 | MUS_RS17805 | -
Glutamine-Fructose-6-Phosphate Transaminase | D-Fructose 6-phosphate + L-glutamine → D-Glucosamine 6-phosphate + L-glutamate | cytosol | 2.6.1.16 | MUS_RS01145 | -
Hexosaminidase | N,N-diacetylchitobiose + H2O ⇌ 2 N-acetyl-D-glucosamine | cytosol | 3.2.1.52 | MUS_RS01065 | -
CDPglucose 4,6-hydro-lyase | CDPglucose → CDP-4-dehydro-6-deoxy-D-glucose + H2O | cytosol | 4.2.1.45 | MUS_RS03645 | -
UDP-N-Acetylglucosamine Diphosphorylase | N-Acetyl-D-glucosamine 1-phosphate + H+ + UTP → Diphosphate + UDP-N-acetyl-alpha-D-glucosamine(2-) | cytosol | 2.7.7.23 | MUS_RS00290 and MUS_RS00290 | -
UDP-N-acetylglucosamine 2-epimerase | UDP-N-acetyl-alpha-D-glucosamine(2-) ⇌ UDP-N-acetyl-D-mannosamine | cytosol | 5.1.3.14 | MUS_RS18150 | -
beta-1,4-N-acetylmannosaminyltransferase | UDP-N-acetyl-D-mannosamine + Undecaprenyl diphospho N-acetyl-glucosamine ⇌ N-Acetyl-beta-D-mannosaminyl-1,4-N-acetyl-D- glucosaminyldiphosphoundecaprenol + H+ + UDP | cytosol | 2.4.1.187 | MUS_RS18185 | -
UDP-N-acetyl-D-glucosamine 2-epimerase (Hydrolysis) | H2O + UDP-N-acetyl-alpha-D-glucosamine(2-) ⇌ N-acetyl-D-mannosamine + H+ + UDP | cytosol | 3.2.1.183, 5.1.3.14, 5.1.3.7 | MUS_RS18150 | -
N-acetylneuraminate synthase | N-acetyl-D-mannosamine + H2O + Phosphoenolpyruvate → N-acetylneuraminate + phosphate | cytosol | 2.5.1.56, 4.1.3.19 | MUS_RS19290 | -
CMP Sialic Acid Synthase | N-acetylneuraminate + CTP → CMP-N-acetyl-beta-neuraminate(2-) + Diphosphate | cytosol | 2.7.7.43 | MUS_RS19280 | -
UDP-N-Acetylglucosamine 4-Epimerase | UDP-N-acetyl-alpha-D-glucosamine(2-) ⇌ UDP-N-acetyl-D-galactosamine(2-) | cytosol | 5.1.3.7 | MUS_RS19770 or MUS_RS06185 | -
UDP-N-acetylglucosamine 1-carboxyvinyltransferase (EC 2.5.1.7) | Phosphoenolpyruvate + UDP-N-acetyl-alpha-D-glucosamine(2-) ⇌ phosphate + UDP-N-acetyl-3-O-(1-carboxyvinyl)-D-glucosamine | cytosol | 2.5.1.7 | MUS_RS18875 or MUS_RS18705 | -